Purine catabolism in Escherichia coli KTE44
Subsystem of AGORA2 Escherichia coli KTE44, a genome-scale metabolic model of Escherichia coli KTE44, version 2.01. It holds 17 reactions and 24 genes.

1. 5aizc decarboxylase, EC 4.1.1.21
   5-amino-1-(5-phospho-D-ribosyl)imidazole-4-carboxylate + H+ → 5-amino-1-(5-phospho-D-ribosyl)imidazole + CO2  (cytosol)
   Genes: (WGI_RS19265 and WGI_RS19260) or WGI_RS19265 or WGI_RS19260

2. 5-Hydroxyisourate amidohydrolase
   5-Hydroxyisourate + H2O ⇌ 5-Hydroxy-2-oxo-4-ureido-2,5-dihydro-1H-imidazole-5-carboxylate + H+  (cytosol)
   Genes: WP_000126534.1 or WGI_RS16230

3. Adenosine Deaminase, EC 3.5.4.4
   Adenosine + H2O + H+ → Inosine + Ammonium  (cytosol)
   Genes: WGI_RS12885 or WP_000567490.1

4. Purine-Nucleoside Phosphorylase (Inosine), EC 2.4.2.1, 2.4.2.15
   Inosine + phosphate ⇌ Hypoxanthine + alpha-D-Ribose 1-phosphate  (cytosol)
   Genes: WGI_RS22075 or WGI_RS07770 or (WP_000084573.1 or WP_000224877.1)

5. Purine-Nucleoside Phosphorylase (Deoxyinosine), EC 2.4.2.1, 2.4.2.4
   Deoxyinosine + phosphate ⇌ 2-Deoxy-D-ribose 1-phosphate + Hypoxanthine  (cytosol)
   Genes: WGI_RS22075 or WGI_RS07770 or (WP_000084573.1 or WP_000224877.1)

6. Purine-Nucleoside Phosphorylase (Deoxyadenosine), EC 2.4.2.1
   2-deoxyadenosine + phosphate ⇌ 2-Deoxy-D-ribose 1-phosphate + Adenine  (cytosol)
   Genes: WGI_RS22075 or WGI_RS07770 or (WP_000084573.1 or WP_000224877.1)

7. Purine-Nucleoside Phosphorylase (Deoxyguanosine), EC 2.4.2.1, 2.4.2.4
   Deoxyguanosine + phosphate ⇌ 2-Deoxy-D-ribose 1-phosphate + Guanine  (cytosol)
   Genes: WGI_RS22075 or WGI_RS07770 or (WP_000224877.1 or WP_000084573.1)

8. Guanine Deaminase, EC 3.5.4.3
   Guanine + H2O + H+ → Ammonium + Xanthine  (cytosol)
   Genes: (WGI_RS05605 or WP_001299798.1) or (WGI_RS12885 or WP_000567490.1)

9. Xanthine phosphoribosyltransferase, reversible, EC 2.4.2.22, 2.4.2.8
   Diphosphate + Xanthosine 5-phosphate ⇌ 5-Phospho-alpha-D-ribose 1-diphosphate + Xanthine  (cytosol)
   Genes: WGI_RS21400 or WGI_RS20500 or WP_001291990.1

10. Xanthine:NAD+ Oxidoreductase, EC 1.17.1.4
   H2O + NAD+ + Xanthine → H+ + NADH + Urate  (cytosol)
   Genes: WGI_RS05685 and WGI_RS05680 and WGI_RS05690

11. Purine-Nucleoside Phosphorylase (Guanosine), EC 2.4.2.1, 2.4.2.15
   Guanosine + phosphate ⇌ Guanine + alpha-D-Ribose 1-phosphate  (cytosol)
   Genes: WGI_RS22075 or WGI_RS07770 or (WP_000224877.1 or WP_000084573.1)

12. Purine nucleoside:orthophosphate ribosyltransferase
   Nebularine + phosphate ⇌ Purine + alpha-D-Ribose 1-phosphate  (cytosol)
   Genes: WP_000084573.1 or WP_000224877.1

13. adenosine hydrolase, EC 3.2.2.8
   Adenosine + H2O → Adenine + D-ribose  (cytosol)
   Genes: WGI_RS21855

14. allantoinase, EC 3.5.2.5
   Allantoin + H2O → allantoate + H+  (cytosol)
   Genes: WGI_RS19315

15. 5-Nucleotidase (IMP), EC 3.1.3.5, 3.1.3.99
   H2O + IMP → Inosine + phosphate  (cytosol)
   Genes: WGI_RS19465

16. ureidoglycolate dehydrogenase, EC 1.1.1.154
   NAD+ + (-)-Ureidoglycolate → H+ + NADH + Oxalureate  (cytosol)
   Genes: (WP_000214543.1 or WP_001529778.1 or WGI_RS19290) or (WP_000214543.1 or WGI_RS19290 or WP_001529778.1)

17. (S)-urdglyc[c]:nad[c]P+ oxidoreductase, EC 1.1.1.154
   NADP+ + (-)-Ureidoglycolate ⇌ H+ + NADPH + Oxalureate  (cytosol)
   Genes: (WP_000214543.1 or WP_001529778.1 or WGI_RS19290) or (WGI_RS19290 or WP_001529778.1 or WP_000214543.1)